Cardiolipin Biosynthesis CL(i-13:0/a-13:0/i-21:0/a-21:0) (SMP0055536, PW056453)

Organism: Homo sapiens
Category: Disease

Description
Cardiolipin (CL) is an important component of the inner mitochondrial membrane where it constitutes about 20% of the total lipid composition. It is essential for the optimal function of numerous enzymes that are involved in mitochondrial energy metabolism. (Wikipedia) Cardiolipin biosynthesis occurs mainly in the mitochondria, but there also exists an alternative synthesis route for CDP-diacylglycerol that takes place in the endoplasmic reticulum. This second route may supplement this pathway. All membrane-localized enzymes are coloured dark green in the image. First, dihydroxyacetone phosphate (or glycerone phosphate) from glycolysis is used by the cytosolic enzyme glycerol-3-phosphate dehydrogenase [NAD(+)] to synthesize sn-glycerol 3-phosphate. Second, the mitochondrial outer membrane enzyme glycerol-3-phosphate acyltransferase esterifies an acyl-group to the sn-1 position of sn-glycerol 3-phosphate to form 1-acyl-sn-glycerol 3-phosphate (lysophosphatidic acid or LPA). Third, the enzyme 1-acyl-sn-glycerol-3-phosphate acyltransferase converts LPA into phosphatidic acid (PA or 1,2-diacyl-sn-glycerol 3-phosphate) by esterifying an acyl-group to the sn-2 position of the glycerol backbone. PA is then transferred to the inner mitochondrial membrane to continue cardiolipin synthesis. Fourth, magnesium-dependent phosphatidate cytidylyltransferase catalyzes the conversion of PA into CDP-diacylglycerol. Fifth, CDP-diacylglycerol--glycerol-3-phosphate 3-phosphatidyltransferase synthesizes phosphatidylglycerophosphate (PGP). Sixth, phosphatidylglycerophosphatase and protein-tyrosine phosphatase dephosphorylates PGP to form phosphatidylglycerol (PG). Last, cardiolipin synthase catalyzes the synthesis of cardiolipin by transferring a phosphatidyl group from a second CDP-diacylglycerol to PG. It requires a divalent metal cation cofactor. Newly synthesized cardiolipins undergo remodeling, a process carried out by the enzyme tafazzin. A mutated tafazzin gene disrupts this post-synthetic remodeling and causes Barth syndrome (BTHS), an X-linked human disease (PMID: 16973164). BTHS patients seem to lack acyl specificity and consequently, many potential cardiolipin species can exist (PMID: 16226238).

Proteins
Phosphatidate cytidylyltransferase 2 (CDS2, O95674); Cardiolipin synthase (CRLS1, Q9UJA2); CDP-diacylglycerol--glycerol-3-phosphate 3-phosphatidyltransferase, mitochondrial (PGS1, Q32NB8); Glycerol-3-phosphate acyltransferase 1, mitochondrial (GPAM, Q9HCL2); Glycerol-3-phosphate dehydrogenase [NAD(+)], cytoplasmic (GPD1, P21695); Phosphatidylglycerophosphatase and protein-tyrosine phosphatase 1 (PTPMT1, Q8WUK0); 1-acyl-sn-glycerol-3-phosphate acyltransferase epsilon (AGPAT5, Q9NUQ2)

Metabolites
Anteisotridecanoyl-CoA; CDP-DG(i-13:0/a-13:0); CDP-DG(i-21:0/a-21:0); CL(i-13:0/a-13:0/i-21:0/a-21:0); Coenzyme A; Cytidine monophosphate; Cytidine triphosphate; Dihydroxyacetone phosphate; Glycerol 3-phosphate; Hydrogen Ion; Isotridecanoyl-CoA; LPA(i-13:0/0:0); NAD; NADH; PA(i-13:0/a-13:0); PG(i-13:0/a-13:0); PGP(i-13:0/a-13:0); Phosphate; Pyrophosphate; Water

Reactions
1. NADH + Dihydroxyacetone phosphate + Hydrogen Ion => NAD + Glycerol 3-phosphate; catalysed by Glycerol-3-phosphate dehydrogenase [NAD(+)], cytoplasmic (GPD1)
2. Isotridecanoyl-CoA + Glycerol 3-phosphate => Coenzyme A + LPA(i-13:0/0:0); catalysed by Glycerol-3-phosphate acyltransferase 1, mitochondrial (GPAM)
3. Anteisotridecanoyl-CoA + LPA(i-13:0/0:0) => Coenzyme A + PA(i-13:0/a-13:0); catalysed by 1-acyl-sn-glycerol-3-phosphate acyltransferase epsilon (AGPAT5)
4. Cytidine triphosphate + PA(i-13:0/a-13:0) => CDP-DG(i-13:0/a-13:0) + Pyrophosphate; catalysed by Phosphatidate cytidylyltransferase 2 (CDS2); EC 2.7.7.41
5. CDP-DG(i-13:0/a-13:0) + Glycerol 3-phosphate => Cytidine monophosphate + PGP(i-13:0/a-13:0); catalysed by CDP-diacylglycerol--glycerol-3-phosphate 3-phosphatidyltransferase, mitochondrial (PGS1); EC 2.7.8.5
6. PGP(i-13:0/a-13:0) + Water => PG(i-13:0/a-13:0) + Phosphate; catalysed by Phosphatidylglycerophosphatase and protein-tyrosine phosphatase 1 (PTPMT1)
7. CDP-DG(i-21:0/a-21:0) + PG(i-13:0/a-13:0) => Cytidine monophosphate + CL(i-13:0/a-13:0/i-21:0/a-21:0); catalysed by Cardiolipin synthase (CRLS1)

Linked pathways
Glycolysis via Dihydroxyacetone phosphate

References
PMID 16678169, PMID 21173190, PMID 22409430, PMID 18238778, PMID 16460752, PMID 24549054, PMID 7772607, PMID 14702039, PMID 17974005